Cofactor and Prosthetic Group Biosynthesis in an organism or community that the file does not name (part 1 of 2)
Subsystem of P1_B12 (Mvgnu/glyclact), a genome-scale metabolic model of an organism or community that the file does not name. It holds 159 reactions and 174 genes.
The model file names no subsystems; reactions are grouped by the subsystem or pathway that their identifiers have in BiGG, VMH, KEGG or MetaCyc, so a group may be only a fragment of its pathway.

1. 4-amino-4-deoxychorismate synthase (ADCS), EC 2.6.1.85
   Chorismate + L-Glutamine -> 4-amino-4-deoxychorismate + L-Glutamate  (cytosol)
   Genes: BKBDPBAP_01081 and BKBDPBAP_02817
   Rhea 11672, 11673; KEGG R01716; MetaNetX MNXR95440

2. 4-aminobenzoate synthase (ADCL), EC 4.1.3.38
   4-amino-4-deoxychorismate -> 4-Aminobenzoate + H+ + Pyruvate  (cytosol)
   Genes: BKBDPBAP_00327 or BKBDPBAP_04199
   Rhea 16201, 16202; KEGG R05553; MetaNetX MNXR95436

3. Dihydropteroate synthase (DHPS2), EC 2.5.1.15
   4-Aminobenzoate + 6-hydroxymethyl-dihydropterin pyrophosphate -> Dihydropteroate + Diphosphate  (cytosol)
   Genes: BKBDPBAP_00458
   Rhea 19949, 19950; KEGG R03067; MetaNetX MNXR140085

4. Dihydrofolate synthase (DHFS), EC 6.3.2.12, 6.3.2.17
   ATP + Dihydropteroate + L-Glutamate -> ADP + 7,8-Dihydrofolate + H+ + Phosphate  (cytosol)
   Genes: BKBDPBAP_01946
   Rhea 23584, 23585; KEGG R02237; MetaNetX MNXR140043

5. Dihydrofolate reductase (DHFR), EC 1.5.1.3
   7,8-Dihydrofolate + H+ + Nicotinamide adenine dinucleotide phosphate - reduced <-> Nicotinamide adenine dinucleotide phosphate + 5,6,7,8-Tetrahydrofolate  (cytosol)
   Genes: BKBDPBAP_02237 or BKBDPBAP_03191
   Rhea 15009, 15010; KEGG R00939; MetaNetX MNXR97401

6. 1-deoxy-D-xylulose 5-phosphate synthase (DXPS), EC 2.2.1.7
   Glyceraldehyde 3-phosphate + H+ + Pyruvate -> CO2 + 1-deoxy-D-xylulose 5-phosphate  (cytosol)
   Genes: BKBDPBAP_00805
   Rhea 12605, 12606; KEGG R05636; MetaNetX MNXR97831

7. 1-deoxy-D-xylulose reductoisomerase (DXPRIi), EC 1.1.1.267
   1-deoxy-D-xylulose 5-phosphate + H+ + Nicotinamide adenine dinucleotide phosphate - reduced -> 2-C-methyl-D-erythritol 4-phosphate + Nicotinamide adenine dinucleotide phosphate  (cytosol)
   Genes: BKBDPBAP_03317
   Rhea 13717, 13718; KEGG R05688; MetaNetX MNXR97830

8. 2-C-methyl-D-erythritol 4-phosphate cytidylyltransferase (MEPCT), EC 2.7.7.60
   2-C-methyl-D-erythritol 4-phosphate + CTP + H+ -> 4-(cytidine 5'-diphospho)-2-C-methyl-D-erythritol + Diphosphate  (cytosol)
   Genes: BKBDPBAP_03099
   Rhea 13429, 13430; KEGG R05633; MetaNetX MNXR96807

9. 4-(cytidine 5'-diphospho)-2-C-methyl-D-erythritol kinase (CDPMEK), EC 2.7.1.148
   4-(cytidine 5'-diphospho)-2-C-methyl-D-erythritol + ATP -> 2-phospho-4-(cytidine 5'-diphospho)-2-C-methyl-D-erythritol + ADP + H+  (cytosol)
   Genes: BKBDPBAP_04423
   Rhea 18437, 18438; KEGG R05634; MetaNetX MNXR96558

10. 2-C-methyl-D-erythritol 2,4-cyclodiphosphate synthase (MECDPS), EC 4.6.1.12
   2-phospho-4-(cytidine 5'-diphospho)-2-C-methyl-D-erythritol -> 2-C-methyl-D-erythritol 2,4-cyclodiphosphate + CMP  (cytosol)
   Genes: BKBDPBAP_03100
   Rhea 23864, 23865; KEGG R05637; MetaNetX MNXR101424

11. 2C-methyl-D-erythritol 2,4 cyclodiphosphate dehydratase (MECDPDH2)
   2-C-methyl-D-erythritol 2,4-cyclodiphosphate + Nicotinamide adenine dinucleotide - reduced -> 1-hydroxy-2-methyl-2-(E)-butenyl 4-diphosphate + H2O + Nicotinamide adenine dinucleotide  (cytosol)
   Genes: BKBDPBAP_03653
   MetaNetX MNXR101448

12. 1-hydroxy-2-methyl-2-(E)-butenyl 4-diphosphate reductase (dmpp) (DMPPS), EC 1.17.1.2
   1-hydroxy-2-methyl-2-(E)-butenyl 4-diphosphate + H+ + Nicotinamide adenine dinucleotide - reduced -> Dimethylallyl diphosphate + H2O + Nicotinamide adenine dinucleotide  (cytosol)
   Genes: BKBDPBAP_01786 or BKBDPBAP_03162
   MetaNetX MNXR97524

13. Dimethylallyltranstransferase (DMATT), EC 2.5.1.1
   Dimethylallyl diphosphate + Isopentenyl diphosphate -> Geranyl diphosphate + Diphosphate  (cytosol)
   Genes: BKBDPBAP_00806
   Rhea 22408, 22409; KEGG R01658; MetaNetX MNXR97512

14. Geranyltranstransferase (GRTT), EC 2.5.1.10
   Geranyl diphosphate + Isopentenyl diphosphate -> Farnesyl diphosphate + Diphosphate  (cytosol)
   Genes: BKBDPBAP_00806
   Rhea 19361, 19362; KEGG R02003; MetaNetX MNXR99634

15. Heme O synthase (HEMEOS), EC 2.5.1.-
   Farnesyl diphosphate + H2O + Protoheme -> Heme O C49H56FeN4O5 + Diphosphate  (cytosol)
   Genes: BKBDPBAP_00818
   Rhea 28070, 28071; KEGG R07411; MetaNetX MNXR100596

16. Octaprenyl pyrophosphate synthase (OCTDPS), EC 2.5.1.90
   Farnesyl diphosphate + 5 Isopentenyl diphosphate -> All-trans-Octaprenyl diphosphate + 5 Diphosphate  (cytosol)
   Genes: BKBDPBAP_00469
   Rhea 27798, 27799; KEGG R09248; MetaNetX MNXR102153

17. 1,4-dihydroxy-2-naphthoate octaprenyltransferase (DHNAOT4), EC 2.5.1.74
   1,4-Dihydroxy-2-naphthoate + H+ + All-trans-Octaprenyl diphosphate -> 2-Demethylmenaquinol 8 + CO2 + Diphosphate  (cytosol)
   Genes: BKBDPBAP_03942
   Rhea 30099, 30100; MetaNetX MNXR97408

18. S-adenosylmethione:2-demthylmenaquinole methyltransferase (menaquinone 8) (AMMQLT8), EC 2.1.1.163
   2-Demethylmenaquinol 8 + S-Adenosyl-L-methionine -> S-Adenosyl-L-homocysteine + H+ + Menaquinol 8  (cytosol)
   Genes: BKBDPBAP_03582 or BKBDPBAP_04384
   Rhea 30063, 30064; MetaNetX MNXR95819

19. Hydroxybenzoate octaprenyltransferase (HBZOPT), EC 2.5.1.39
   4-Hydroxybenzoate + All-trans-Octaprenyl diphosphate -> 3-Octaprenyl-4-hydroxybenzoate + Diphosphate  (cytosol)
   Genes: BKBDPBAP_04198
   Rhea 27782, 27783; KEGG R05615; MetaNetX MNXR100566

20. Octaprenyl-hydroxybenzoate decarboxylase (OPHBDC), EC 4.1.1.98
   3-Octaprenyl-4-hydroxybenzoate + H+ -> 2-Octaprenylphenol + CO2  (cytosol)
   Genes: BKBDPBAP_01950 or BKBDPBAP_04393 or (BKBDPBAP_01950 and BKBDPBAP_04393)
   Rhea 27778, 27779; KEGG R04986; MetaNetX MNXR102201

21. 2-Octaprenylphenol hydroxylase (OPHHX)
   2-Octaprenylphenol + 0.5 O2 -> 2-Octaprenyl-6-hydroxyphenol  (cytosol)
   Genes: BKBDPBAP_04387
   MetaNetX MNXR102203

22. 2-Octaprenylphenol hydroxylase (NADPH) (OPHHXy)
   2-Octaprenylphenol + H+ + Nicotinamide adenine dinucleotide phosphate - reduced + O2 -> 2-Octaprenyl-6-hydroxyphenol + H2O + Nicotinamide adenine dinucleotide phosphate  (cytosol)
   Genes: BKBDPBAP_02948

23. Undecaprenyl diphosphate synthase (UDCPDPS), EC 2.5.1.31
   Farnesyl diphosphate + 8 Isopentenyl diphosphate + H+ -> 8 Diphosphate + Undecaprenyl diphosphate  (cytosol)
   Genes: BKBDPBAP_03318
   MetaNetX MNXR105043

24. Isopentenyl-diphosphate D-isomerase (IPDDI), EC 5.3.3.2
   Isopentenyl diphosphate <-> Dimethylallyl diphosphate  (cytosol)
   Genes: BKBDPBAP_01962 or BKBDPBAP_02966
   Rhea 23284, 23285; KEGG R01123; MetaNetX MNXR100796

25. 1-hydroxy-2-methyl-2-(E)-butenyl 4-diphosphate reductase (ipdp) (IPDPS), EC 1.17.1.2
   1-hydroxy-2-methyl-2-(E)-butenyl 4-diphosphate + H+ + Nicotinamide adenine dinucleotide - reduced -> H2O + Isopentenyl diphosphate + Nicotinamide adenine dinucleotide  (cytosol)
   Genes: BKBDPBAP_01786 or BKBDPBAP_03162
   MetaNetX MNXR100874

26. Pyridoxine 5'-phosphate synthase (PDX5PS)
   1-deoxy-D-xylulose 5-phosphate + Nicotinamide adenine dinucleotide + O-Phospho-4-hydroxy-L-threonine -> CO2 + 2 H2O + H+ + Nicotinamide adenine dinucleotide - reduced + Pyridoxine 5'-phosphate + Phosphate  (cytosol)
   Genes: BKBDPBAP_03594 or (BKBDPBAP_03195 and BKBDPBAP_03594)
   MetaNetX MNXR102439

27. Pyridoxine 5'-phosphate oxidase (PDX5POi), EC 1.4.3.5
   O2 + Pyridoxine 5'-phosphate -> Hydrogen peroxide + Pyridoxal 5'-phosphate  (cytosol)
   Genes: BKBDPBAP_04519
   Rhea 15149, 15150; KEGG R00278; MetaNetX MNXR102438

28. D-alanine transaminase (ALATA_D2)
   D-Alanine + Pyridoxal 5'-phosphate -> Pyridoxamine 5'-phosphate + Pyruvate  (cytosol)
   Genes: BKBDPBAP_02166 or BKBDPBAP_03610 or (BKBDPBAP_02166 and BKBDPBAP_03610)
   Rhea 28562, 28563; KEGG R01147; MetaNetX MNXR95697

29. Pyridoxamine 5'-phosphate oxidase (PYAM5PO), EC 1.4.3.5
   H2O + O2 + Pyridoxamine 5'-phosphate -> Hydrogen peroxide + Ammonium + Pyridoxal 5'-phosphate  (cytosol)
   Genes: BKBDPBAP_04519
   Rhea 15817, 15818; KEGG R00277; MetaNetX MNXR103355

30. Alanine transaminase (ALATA_L2)
   L-Alanine + Pyridoxal 5'-phosphate -> Pyridoxamine 5'-phosphate + Pyruvate  (cytosol)
   Genes: BKBDPBAP_02166 or BKBDPBAP_03610 or (BKBDPBAP_02166 and BKBDPBAP_03610)
   Rhea 30023, 30024; MetaNetX MNXR95699

31. Pyridoxal 5-phosphate phosphatase (PYDXPP), EC 3.1.3.74
   H2O + Pyridoxal 5'-phosphate -> Phosphate + Pyridoxal  (cytosol)
   Genes: BKBDPBAP_00837 or BKBDPBAP_01482 or BKBDPBAP_01594 or BKBDPBAP_04377
   Rhea 20533, 20534; KEGG R00173; MetaNetX MNXR103368

32. Pyridoxal kinase (PYDXK), EC 2.7.1.35
   ATP + Pyridoxal -> ADP + H+ + Pyridoxal 5'-phosphate  (cytosol)
   Genes: BKBDPBAP_03515 or BKBDPBAP_03734 or BKBDPBAP_04521
   Rhea 10224, 10225; KEGG R00174; MetaNetX MNXR103361

33. Pyridoxine 5-phosphate phosphatase (PDXPP), EC 3.1.3.74
   H2O + Pyridoxine 5'-phosphate -> Phosphate + Pyridoxine  (cytosol)
   Genes: BKBDPBAP_01594
   Rhea 25112, 25113; KEGG R01911; MetaNetX MNXR102440

34. Pyridoxine kinase (PYDXNK), EC 2.7.1.35
   ATP + Pyridoxine -> ADP + H+ + Pyridoxine 5'-phosphate  (cytosol)
   Genes: BKBDPBAP_03515 or BKBDPBAP_03734
   Rhea 25108, 25109; KEGG R01909; MetaNetX MNXR103362

35. Thiazole phosphate synthesis (THZPSN)
   ATP + L-Cysteine + 1-deoxy-D-xylulose 5-phosphate + L-Tyrosine -> 4-Hydroxy-benzyl alcohol + 4-Methyl-5-(2-phosphoethyl)-thiazole + L-Alanine + AMP + CO2 + H2O + H+ + Diphosphate  (cytosol)
   Genes: BKBDPBAP_00802 or BKBDPBAP_00811 or BKBDPBAP_03034 or (BKBDPBAP_00809 and BKBDPBAP_03635 and BKBDPBAP_04732 and BKBDPBAP_04733) or (BKBDPBAP_00809 and BKBDPBAP_03635 and BKBDPBAP_04730 and BKBDPBAP_04732 and BKBDPBAP_04733) or (BKBDPBAP_00809 and BKBDPBAP_03635 and BKBDPBAP_04730 and BKBDPBAP_04731 and BKBDPBAP_04732 and BKBDPBAP_04733)
   MetaNetX MNXR104858

36. Thiamine-phosphate diphosphorylase (TMPPP), EC 2.5.1.3
   2-Methyl-4-amino-5-hydroxymethylpyrimidine diphosphate + 4-Methyl-5-(2-phosphoethyl)-thiazole + H+ -> Diphosphate + Thiamin monophosphate  (cytosol)
   Genes: BKBDPBAP_04729
   Rhea 22328, 22329; KEGG R03223; MetaNetX MNXR104908

37. Thiamine-phosphate kinase (TMPK), EC 2.7.4.16
   ATP + Thiamin monophosphate -> ADP + Thiamine diphosphate  (cytosol)
   Genes: BKBDPBAP_00802 or BKBDPBAP_00809
   Rhea 15913, 15914; KEGG R00617; MetaNetX MNXR104907

38. 2-oxoglutarate decarboxylase (OXGDC2), EC 4.1.1.71
   2-Oxoglutarate + H+ + Thiamine diphosphate -> CO2 + Succinate semialdehyde-thiamin diphosphate anion  (cytosol)
   Genes: BKBDPBAP_01992
   MetaNetX MNXR102244

39. 2-succinyl-6-hydroxy-2,4-cyclohexadiene 1-carboxylate synthase (SHCHCS2)
   Isochorismate + Succinate semialdehyde-thiamin diphosphate anion -> 2-Succinyl-6-hydroxy-2,4-cyclohexadiene-1-carboxylate + Pyruvate + Thiamine diphosphate  (cytosol)
   Genes: BKBDPBAP_01992
   MetaNetX MNXR134497

40. O-succinylbenzoate-CoA synthase (SUCBZS), EC 4.2.1.113
   2-Succinyl-6-hydroxy-2,4-cyclohexadiene-1-carboxylate -> H2O + O-Succinylbenzoate  (cytosol)
   Genes: BKBDPBAP_01995
   Rhea 10196, 10197; KEGG R04031; MetaNetX MNXR108605

41. O-succinylbenzoate-CoA ligase (SUCBZL), EC 6.2.1.26
   ATP + Coenzyme A + O-Succinylbenzoate -> AMP + Diphosphate + O-Succinylbenzoyl-CoA  (cytosol)
   Genes: BKBDPBAP_01996
   Rhea 17009, 17010; KEGG R04030; MetaNetX MNXR104612

42. 1,4-dihydroxy-2-napthoyl-CoA synthase (DHNCOAS)
   H+ + O-Succinylbenzoyl-CoA -> 1,4-dihydroxy-2-napthoyl-CoA + H2O  (cytosol)
   Genes: BKBDPBAP_01994
   MetaNetX MNXR97412

43. 1,4-dihydroxy-2-napthoyl-CoA thioesterase (DHNCOAT)
   1,4-dihydroxy-2-napthoyl-CoA + H2O -> Coenzyme A + 1,4-Dihydroxy-2-naphthoate + H+  (cytosol)
   Genes: BKBDPBAP_00016 or BKBDPBAP_01561
   MetaNetX MNXR97413

44. Naphthoate synthase (NPHS), EC 4.1.3.36
   O-Succinylbenzoyl-CoA -> Coenzyme A + 1,4-Dihydroxy-2-naphthoate  (cytosol)
   Genes: BKBDPBAP_01994
   Rhea 15525, 15526; KEGG R04150; MetaNetX MNXR102012

45. Thiamin pyrophosphatase (TDP), EC 3.6.1.-, 3.6.1.15
   H2O + Thiamine diphosphate -> H+ + Phosphate + Thiamin monophosphate  (cytosol)
   Genes: BKBDPBAP_02742
   Rhea 27998, 27999; KEGG R00615; MetaNetX MNXR104756

46. 8-amino-7-oxononanoate synthase (AOXSr), EC 2.3.1.47
   L-Alanine + H+ + Pimeloyl-CoA <-> 8-Amino-7-oxononanoate + CO2 + Coenzyme A  (cytosol)
   Genes: BKBDPBAP_01621
   Rhea 20712, 20713; KEGG R03210; MetaNetX MNXR95854

47. Adenosylmethionine-8-amino-7-oxononanoate transaminase (AMAOTr), EC 2.6.1.62
   8-Amino-7-oxononanoate + S-Adenosyl-L-methionine <-> S-Adenosyl-4-methylthio-2-oxobutanoate + 7,8-Diaminononanoate  (cytosol)
   Genes: BKBDPBAP_01619
   Rhea 16861, 16862; KEGG R03231; MetaNetX MNXR95806

48. Dethiobiotin synthase (DBTS), EC 6.3.3.3
   ATP + CO2 + 7,8-Diaminononanoate -> ADP + Dethiobiotin + 3 H+ + Phosphate  (cytosol)
   Genes: BKBDPBAP_01623 or BKBDPBAP_02256
   Rhea 15805, 15806; KEGG R03182; MetaNetX MNXR97180

49. Biotin synthase (BTS4), EC 2.8.1.6
   S-Adenosyl-L-methionine + Dethiobiotin + Sulfur -> Biotin + 5'-Deoxyadenosine + H+ + L-Methionine  (cytosol)
   Genes: BKBDPBAP_01620
   MetaNetX MNXR138149

50. 5'-deoxyadenosine nuclosidase (5DOAN)
   5'-Deoxyadenosine + H2O -> 5'-deoxyribose + Adenine  (cytosol)
   Genes: BKBDPBAP_03303
   Rhea 29859, 29860; MetaNetX MNXR95069

51. Gamma-glutamylcysteine synthetase (GLUCYS), EC 6.3.2.2
   ATP + L-Cysteine + L-Glutamate -> ADP + Gamma-L-Glutamyl-L-cysteine + H+ + Phosphate  (cytosol)
   Genes: BKBDPBAP_04316
   Rhea 13285, 13286; KEGG R00894; MetaNetX MNXR100074

52. Glutathione synthetase (GTHS), EC 6.3.2.3
   ATP + Gamma-L-Glutamyl-L-cysteine + Glycine -> ADP + Reduced glutathione + H+ + Phosphate  (cytosol)
   Genes: BKBDPBAP_02908
   Rhea 13557, 13558; KEGG R00497; MetaNetX MNXR100450

53. Formaldehyde glutathione ligase (spontaneous) (FALGTHLs), EC 4.4.1.22
   Formaldehyde + Reduced glutathione <-> Hydroxymethylglutathione  (cytosol)
   Genes: none (spontaneous)
   Rhea 22488, 22489; KEGG R06982; MetaNetX MNXR99239

54. Formaldehyde dehydrogenase (FALDH2), EC 1.1.1.284
   Hydroxymethylglutathione + Nicotinamide adenine dinucleotide <-> S-Formylglutathione + H+ + Nicotinamide adenine dinucleotide - reduced  (cytosol)
   Genes: BKBDPBAP_02395
   Rhea 19985, 19986; KEGG R06983; MetaNetX MNXR99237

55. S-Formylglutathione hydralase (SFGTHi), EC 3.1.2.12
   S-Formylglutathione + H2O -> Formate + Reduced glutathione + H+  (cytosol)
   Genes: BKBDPBAP_02101
   Rhea 14961, 14962; KEGG R00527; MetaNetX MNXR104357

56. Glutathione oxidoreductase (GTHOr), EC 1.8.1.7
   Oxidized glutathione + H+ + Nicotinamide adenine dinucleotide phosphate - reduced <-> 2 Reduced glutathione + Nicotinamide adenine dinucleotide phosphate  (cytosol)
   Genes: BKBDPBAP_01212
   Rhea 11740, 11741; KEGG R00115; MetaNetX MNXR100098

57. Glutamyl-tRNA synthetase (GLUTRS), EC 6.1.1.17, 6.1.1.24
   ATP + L-Glutamate + TRNA (Glu) -> AMP + L-Glutamyl-tRNA(Glu) + Diphosphate  (cytosol)
   Genes: BKBDPBAP_03288 or BKBDPBAP_04797
   KEGG R05578; MetaNetX MNXR100295

58. Glutamyl-tRNA reductase (GLUTRR), EC 1.2.1.70
   L-Glutamyl-tRNA(Glu) + H+ + Nicotinamide adenine dinucleotide phosphate - reduced -> L-Glutamate 1-semialdehyde + Nicotinamide adenine dinucleotide phosphate + TRNA (Glu)  (cytosol)
   Genes: BKBDPBAP_04421
   KEGG R04109; MetaNetX MNXR100294

59. Glutamate-1-semialdehyde aminotransferase (G1SAT), EC 5.4.3.8
   L-Glutamate 1-semialdehyde <-> 5-Amino-4-oxopentanoate  (cytosol)
   Genes: BKBDPBAP_03298
   Rhea 14265, 14266; KEGG R02272; MetaNetX MNXR99850

60. Porphobilinogen synthase (PPBNGS), EC 4.2.1.24
   2 5-Amino-4-oxopentanoate -> 2 H2O + H+ + Porphobilinogen  (cytosol)
   Genes: BKBDPBAP_00750
   Rhea 24064, 24065; KEGG R00036; MetaNetX MNXR103095

61. Hydroxymethylbilane synthase (HMBS), EC 2.5.1.61, 4.3.1.8
   H2O + 4 Porphobilinogen -> Hydroxymethylbilane + 4 Ammonium  (cytosol)
   Genes: BKBDPBAP_04360
   Rhea 13185, 13186; KEGG R00084; MetaNetX MNXR100658

62. Uroporphyrinogen-III synthase (UPP3S), EC 4.2.1.75
   Hydroxymethylbilane -> H2O + Uroporphyrinogen III  (cytosol)
   Genes: BKBDPBAP_01545 or BKBDPBAP_04359
   Rhea 18965, 18966; KEGG R03165; MetaNetX MNXR105139

63. Uroporphyrinogen methyltransferase (UPP3MT), EC 2.1.1.107
   2 S-Adenosyl-L-methionine + Uroporphyrinogen III -> 2 S-Adenosyl-L-homocysteine + Dihydrosirohydrochlorin + H+  (cytosol)
   Genes: BKBDPBAP_01089 or BKBDPBAP_01545 or BKBDPBAP_04358
   Rhea 32459, 32460; KEGG R03194; MetaNetX MNXR105137

64. Sirohydrochlorin dehydrogenase (NAD) (SHCHD2), EC 1.3.1.76
   Dihydrosirohydrochlorin + Nicotinamide adenine dinucleotide -> H+ + Nicotinamide adenine dinucleotide - reduced + Sirohydrochlorin  (cytosol)
   Genes: BKBDPBAP_01089
   Rhea 15613, 15614; KEGG R03947; MetaNetX MNXR104373

65. Sirohydrochlorin ferrochelatase (SHCHF), EC 4.99.1.4
   Fe2+ + Sirohydrochlorin -> 3 H+ + Siroheme  (cytosol)
   Genes: BKBDPBAP_01089
   Rhea 24360, 24361; KEGG R02864; MetaNetX MNXR104375

66. Uroporphyrinogen decarboxylase (uroporphyrinogen III) (UPPDC1), EC 4.1.1.37
   4 H+ + Uroporphyrinogen III -> 4 CO2 + Coproporphyrinogen III  (cytosol)
   Genes: BKBDPBAP_04724
   Rhea 19865, 19866; KEGG R03197; MetaNetX MNXR105140

67. Coproporphyrinogen oxidase (O2 required) (CPPPGO), EC 1.3.3.3
   Coproporphyrinogen III + 2 H+ + O2 -> 2 CO2 + 2 H2O + Protoporphyrinogen IX  (cytosol)
   Genes: BKBDPBAP_03716
   Rhea 18257, 18258; KEGG R03220; MetaNetX MNXR96880

68. Protoporphyrinogen oxidase (aerobic) (PPPGO), EC 1.3.3.4
   1.5 O2 + Protoporphyrinogen IX -> 3 H2O + Protoporphyrin  (cytosol)
   Genes: BKBDPBAP_04357 or BKBDPBAP_04402 or BKBDPBAP_04419
   MetaNetX MNXR103128

69. Ferrochelatase (FCLT), EC 4.99.1.1
   Fe2+ + Protoporphyrin -> 2 H+ + Protoheme  (cytosol)
   Genes: BKBDPBAP_00397 or BKBDPBAP_00873 or BKBDPBAP_03721
   Rhea 22584, 22585; KEGG R00310; MetaNetX MNXR99471

70. Protoporphyrinogen oxidase (anaerobic) (PPPGO3), EC 1.3.3.4
   3 Fumarate + Protoporphyrinogen IX -> Protoporphyrin + 3 Succinate  (cytosol)
   Genes: BKBDPBAP_04402
   MetaNetX MNXR103130

71. Oxygen Independent coproporphyrinogen-III oxidase (CPPPGO2), EC 1.3.98.3, 1.3.99.22
   2 S-Adenosyl-L-methionine + Coproporphyrinogen III -> 2 CO2 + 2 5'-Deoxyadenosine + 2 L-Methionine + Protoporphyrinogen IX  (cytosol)
   Genes: BKBDPBAP_00887 or BKBDPBAP_02899 or BKBDPBAP_04024
   Rhea 15425, 15426; KEGG R06895; MetaNetX MNXR96881

72. GSEALD
   L-Glutamate 1-semialdehyde + H2O + Nicotinamide adenine dinucleotide phosphate -> L-Glutamate + 2 H+ + Nicotinamide adenine dinucleotide phosphate - reduced  (cytosol)

73. O-Phospho-4-hydroxy-L-threonine:2-oxoglutarate aminotransferase (OHPBAT), EC 2.6.1.52
   L-Glutamate + 2-Oxo-3-hydroxy-4-phosphobutanoate <-> 2-Oxoglutarate + O-Phospho-4-hydroxy-L-threonine  (cytosol)
   Genes: BKBDPBAP_01783
   Rhea 16573, 16574; KEGG R05085; MetaNetX MNXR102169

74. 2-succinyl-5-enolpyruvyl-6-hydroxy-3-cyclohexene-1-carboxylate synthase (SEPHCHCS), EC 2.2.1.9
   2-Oxoglutarate + H+ + Isochorismate -> 2-succinyl-5-enolpyruvyl-6-hydroxy-3-cyclohexene-1-carboxylate + CO2  (cytosol)
   Genes: BKBDPBAP_01992
   Rhea 25593, 25594; KEGG R08165; MetaNetX MNXR104329

75. 2-succinyl-6-hydroxy-2,4-cyclohexadiene 1-carboxylate synthase (SHCHCS3), EC 4.2.99.20
   2-succinyl-5-enolpyruvyl-6-hydroxy-3-cyclohexene-1-carboxylate -> 2-Succinyl-6-hydroxy-2,4-cyclohexadiene-1-carboxylate + Pyruvate  (cytosol)
   Genes: BKBDPBAP_01993
   Rhea 25597, 25598; KEGG R08166; MetaNetX MNXR111742

76. 4-Hydroxy-L-threonine synthase (4HTHRS), EC 4.2.3.1
   H2O + O-Phospho-4-hydroxy-L-threonine -> 4-Hydroxy-L-threonine + Phosphate  (cytosol)
   Genes: BKBDPBAP_03145
   Rhea 30659, 30660; KEGG R05086; MetaNetX MNXR95024

77. 4-Hydroxy-L-threonine kinase (4HTHRK), EC 2.7.1
   4-Hydroxy-L-threonine + ATP -> ADP + H+ + O-Phospho-4-hydroxy-L-threonine  (cytosol)
   Genes: BKBDPBAP_03144
   Rhea 28787, 28788; MetaNetX MNXR95023

78. Adenosyl cobinamide kinase (ADOCBIK), EC 2.7.1.156
   Adenosyl cobinamide + ATP -> Adenosyl cobinamide phosphate + ADP + H+  (cytosol)
   Genes: BKBDPBAP_00301 or BKBDPBAP_02607
   KEGG R05221; MetaNetX MNXR95465

79. S-adenosylmethione:2-demethylmenaquinone methyltransferase (AMMQT8_2)
   2-Demethylmenaquinone 8 + S-Adenosyl-L-methionine -> S-Adenosyl-L-homocysteine + H+ + Menaquinone 8  (cytosol)
   Genes: BKBDPBAP_00558 or BKBDPBAP_04384
   MetaNetX MNXR95823